Pyruvate metabolism in Escherichia coli KTE237
Subsystem of AGORA2 Escherichia coli KTE237, a genome-scale metabolic model of Escherichia coli KTE237, version 2.01. It holds 34 reactions and 72 genes.

reaction | equation | compartment | EC | gene rule | PMID
2HAGH: S-(2-Hydroxyacyl)glutathione hydrolase | H2O + S-(2-Hydroxyacyl)glutathione <=> 2-Hydroxy carboxylate + Reduced glutathione | cytosol | - | WP_001327408.1 | -
LGTHL: Lactoylglutathione Lyase | Reduced glutathione + methylglyoxal => (R)-S-lactoylglutathionate(1-) | cytosol | 4.4.1.5 | WP_001237796.1 or A199_RS14735 | -
GLYOX: Hydroxyacylglutathione Hydrolase | H2O + (R)-S-lactoylglutathionate(1-) => Reduced glutathione + H+ + D-lactate | cytosol | 3.1.2.6 | (WP_001052732.1 or A199_RS22670) or WP_001327408.1 | -
D_LACD: D-Lactate dehydrogenase irreversible | 2 Ferricytochrome c + D-lactate => 2 Ferrocytochrome C + 2 H+ + Pyruvate | cytosol | 1.1.2.4, 1.1.2.5 | A199_RS16010 or A199_RS11680 | -
ACHBS: 2-aceto-2-hydroxybutanoate synthase | 2-Oxobutanoate + H+ + Pyruvate => (S)-2-Aceto-2-hydroxybutanoate + CO2 | cytosol | 2.2.1.6 | WP_000751627.1 | -
HOHPL: 4-hydroxy-2-oxohexanoate pyruvate-lyase (propanal-forming) | Propanal + Pyruvate <=> 4-Hydroxy-2-oxohexanoate | cytosol | - | A199_RS21990 or WP_001550701.1 | -
LDH_D: D-Lactate Dehydrogenase | D-lactate + NAD+ <=> H+ + NADH + Pyruvate | cytosol | 1.1.1.28 | (A199_RS11680 or A199_RS16010) or (A199_RS11680 or A199_RS16010) | -
PFL: pyruvate formate lyase | CoA + Pyruvate => Acetyl-CoA + Formate | cytosol | 2.3.1.54 | (A199_RS03390 or A199_RS19130 or A199_RS06215 or A199_RS01675) or (A199_RS03385 or A199_RS01670 or A199_RS18730 or A199_RS19125) | -
ACALD: acetaldehyde dehydrogenase (acetylating) | Acetaldehyde + CoA + NAD+ <=> Acetyl-CoA + H+ + NADH | cytosol | 1.2.1.10 | WP_000570988.1 or (A199_RS16825 or A199_RS03405 or WP_001550700.1 or A199_RS10185) | -
ACCOACL: Acetyl-CoA:carbon-dioxide ligase (ADP-forming) | Acetyl-CoA + Carboxybiotin-carboxyl-carrier protein => Holocarboxylase (biotin covalent bound to Lys residue of apoC) + Malonyl-CoA | cytosol | 6.4.1.2 | A199_RS22810 and A199_RS10760 | -
POR4: Pyruvate-flavodoxin oxidoreductase (EC 1.2.7.-) | Acetyl-CoA + CO2 + Reduced ferredoxin <=> CoA + Oxidized ferredoxin + H+ + Pyruvate | cytosol | 1.2.7.1 | A199_RS16025 | -
POX: pyruvate oxidase | H2O + Pyruvate + Ubiquinone-8 => Acetate + CO2 + Ubiquinol-8 | cytosol | 1.2.2.2 | A199_RS18875 | -
ACKr: acetate kinase | Acetate + ATP <=> Acetyl phosphate + ADP | cytosol | 2.7.2.1 | (A199_RS06210 or WP_000095707.1 or A199_RS10860) or A199_RS06210 | -
ACYP_2: acylphosphatase (2) | Acetyl phosphate + H2O => Acetate + H+ + phosphate | cytosol | 3.6.1.7 | A199_RS18405 | -
PPIACPT: Pyrophosphate:acetate phosphotransferase | Acetate + Diphosphate => Acetyl phosphate + phosphate | cytosol | - | WP_001550681.1 or A199_RS21170 or A199_RS22155 or WP_001550761.1 | -
PTAr: phosphotransacetylase | Acetyl-CoA + phosphate <=> Acetyl phosphate + CoA | cytosol | 2.3.1.8 | WP_000086716.1 or A199_RS10855 | -
PYROX: pyruvate oxidase | H+ + O2 + phosphate + Pyruvate => Acetyl phosphate + CO2 + Hydrogen peroxide | cytosol | 1.2.3.3 | WP_000815339.1 | -
FHL: Formate-hydrogen lyase | Formate + H+ => CO2 + Hydrogen | cytosol | 1.2.1.2, 1.12.1.2 | - | -
LDH_D2: D-lactate dehydrogenase | D-lactate + Ubiquinone-8 => Pyruvate + Ubiquinol-8 | cytosol | 1.1.2.4 | A199_RS16010 or A199_RS11680 | -
3SCITMCOAHL: L-Citramalyl-CoA hydro-lyase | (3S)-citramalyl-CoA(5-) <=> H2O + itaconyl-CoA(5-) | cytosol | - | A199_RS02985 | -
AACGLYDH: aldehyde dehydrogenase (aminoacetaldehyde, nad[c]) | Aminoacetaldehyde + H2O + NAD+ <=> Glycine + 2 H+ + NADH | cytosol | 1.2.1.3 | WP_001075665.1 or WP_001551836.1 or WP_000115969.1 or WP_000153502.1 | -
ACTNR: (R)-Acetoin racemase | (R)-Acetoin <=> (S)-Acetoin | cytosol | - | A199_RS05045 or WP_000816280.1 | -
AKGS: 2-Oxogluterate synthase | CO2 + NADH + Succinyl-CoA => 2-Oxoglutarate + CoA + NAD+ | cytosol | 1.2.4.2, 1.8.1.4, 2.3.1.61 | A199_RS20360 or A199_RS20355 | -
ALCD19: alcohol dehydrogenase (glycerol) | D-Glyceraldehyde + H+ + NADH <=> Glycerol + NAD+ | cytosol | 1.1.1.1 | WP_001362455.1 or A199_RS15505 or A199_RS22120 or WP_001288713.1 or WP_000645196.1 or WP_001058802.1 or A199_RS03930 or WP_001519241.1 or A199_RS00055 or A199_RS16825 | -
DHAPT: Dihydroxyacetone phosphotransferase | glycerone + Phosphoenolpyruvate => Dihydroxyacetone phosphate + Pyruvate | cytosol | 2.7.1.121 | (A199_RS17035 or A199_RS24160) or (A199_RS24160 or A199_RS17035) or (A199_RS24160 or A199_RS17035) or A199_RS17030 or (A199_RS17035 or A199_RS24160) or A199_RS17025 | -
MGSA: Methylglyoxal Synthase | Dihydroxyacetone phosphate => methylglyoxal + phosphate | cytosol | 4.2.3.3 | WP_000424181.1 or A199_RS18430 | -
LCADi: Lactaldehyde Dehydrogenase | H2O + (S)-lactaldehyde + NAD+ => 2 H+ + L-lactate + NADH | cytosol | 1.2.1.22 | A199_RS03935 or A199_RS15865 | -
LACL: S lactate acetaldehyde lyase formate forming | L-lactate => Acetaldehyde + Formate | cytosol | - | A199_RS23830 | -
L_LACD: L-Lactate dehydrogenase, irreversible | 2 Ferricytochrome c + L-lactate => 2 Ferrocytochrome C + 2 H+ + Pyruvate | cytosol | - | A199_RS03835 | -
L_LACD2: L-Lactate dehydrogenase (ubiquinone) | L-lactate + Ubiquinone-8 => Pyruvate + Ubiquinol-8 | cytosol | 1.1.2.3 | A199_RS03835 | -
L_LACD3: L-Lactate dehydrogenase (menaquinone) | L-lactate + Menaquinone 8 => Menaquinol 8 + Pyruvate | cytosol | 1.1.2.3 | A199_RS03835 | -
LCAR2: Lactaldehyde reductase (glycolaldehyde) | glycolaldehyde + H+ + NADH <=> 1,2-Ethanediol + NAD+ | cytosol | - | A199_RS08335 or WP_000013588.1 | -
ME2: Malic Enzyme (NADP) | L-malate + NADP+ => CO2 + NADPH + Pyruvate | cytosol | 1.1.1.40 | WP_000342645.1 or A199_RS10145 | -
PPC: phosphoenolpyruvate carboxylase | CO2 + H2O + Phosphoenolpyruvate => H+ + Oxaloacetate + phosphate | cytosol | 4.1.1.31 | WP_001005579.1 or A199_RS01650 | -